PlantCoreMetabolism v2.0.0 (sshameer/DielLeafModeling): Rubiscoshunt
Organism: an organism or community that the file does not name
14 reactions.

- RIBULOSE-5P ⇌ XYLULOSE-5-PHOSPHATE in the cytoplasm. RIBULP3EPIM-RXN:ribulose phosphate 3-epimerase (EC 5.1.3.1), no gene assigned.
- 3-Phosphoglycerate ⇌ 2-PG in the cytoplasm. 3PGAREARR-RXN:Phosphoglycerate mutase (EC 5.4.2.1), no gene assigned.
- 2-PG ⇌ H2O + PHOSPHO-ENOL-PYRUVATE in the cytoplasm. 2PGADEHYDRAT-RXN:Phosphopyruvate hydratase (EC 4.2.1.11), no gene assigned.
- 0.85 H+ + 0.5 ADP + 0.5 aADP + PHOSPHO-ENOL-PYRUVATE → 0.35 aATP + Pyruvate + 0.65 ATP in the cytoplasm. PEPDEPHOS-RXN:Pyruvate kinase (EC 2.7.1.40), no gene assigned.
- H2O + CARBON-DIOXIDE + D-RIBULOSE-15-P2 → 2 3-Phosphoglycerate + 2 H+ in the plastid. RIBULOSE-BISPHOSPHATE-CARBOXYLASE-RXN:Ribulose-bisphosphate carboxylase (EC 4.1.1.39), no gene assigned.
- 3-Phosphoglycerate ⇌ 2-PG in the plastid. 3PGAREARR-RXN:Phosphoglycerate mutase (EC 5.4.2.1), no gene assigned.
- 2-PG ⇌ H2O + PHOSPHO-ENOL-PYRUVATE in the plastid. 2PGADEHYDRAT-RXN:Phosphopyruvate hydratase (EC 4.2.1.11), no gene assigned.
- 0.9 H+ + PHOSPHO-ENOL-PYRUVATE + 0.2 aADP + 0.8 ADP → 0.1 aATP + Pyruvate + 0.9 ATP in the plastid. PEPDEPHOS-RXN:Pyruvate kinase (EC 2.7.1.40), no gene assigned.
- RIBULOSE-5P + 0.1 aATP + 0.9 ATP → 0.9 H+ + D-RIBULOSE-15-P2 + 0.8 ADP + 0.2 aADP in the plastid. PHOSPHORIBULOKINASE-RXN:Phosphoribulokinase (EC 2.7.1.19), no gene assigned.
- Glyceraldehyde3-phosphate + D-SEDOHEPTULOSE-7-P ⇌ RIBOSE_5P + XYLULOSE-5-PHOSPHATE in the plastid. 1TRANSKETO-RXN:Transketolase (EC 2.2.1.1), no gene assigned.
- RIBOSE_5P ⇌ RIBULOSE-5P in the plastid. RIB5PISOM-RXN:Ribose 5-phosphate epimerase (EC 5.3.1.6), no gene assigned.
- RIBULOSE-5P ⇌ XYLULOSE-5-PHOSPHATE in the plastid. RIBULP3EPIM-RXN:ribulose phosphate 3-epimerase (EC 5.1.3.1), no gene assigned.
- ERYTHROSE-4P + XYLULOSE-5-PHOSPHATE ⇌ FRUCTOSE-6P + Glyceraldehyde3-phosphate in the plastid. 2TRANSKETO-RXN:Transketolase (EC 2.2.1.1), no gene assigned.
- Glyceraldehyde3-phosphate + D-SEDOHEPTULOSE-7-P ⇌ ERYTHROSE-4P + FRUCTOSE-6P in the plastid. TRANSALDOL-RXN:Transaldolase (EC 2.2.1.2), no gene assigned.